AGORA2 Salmonella enterica subsp enterica serovar Agona str 03 O 05: Glutathione metabolism
Organism: Salmonella enterica subsp enterica serovar Agona str 03 O 05
13 reactions and 24 genes.

reaction | equation | compartment | EC | gene rule | PMID
AMPTASECG: Alanyl Aminopeptidase (Cys-Gly) | L-cysteinylglycine + Water => L-cysteine + Glycine | cytosol | 3.4.11.1, 3.4.11.2, 3.4.11.23, 3.4.13.-, 3.4.13.18 | (WP_001018214.1 or SA03_RS27795) or SA03_RS26960 or SA03_RS19035 or SA03_RS25555 or SA03_RS23070 or (SA03_RS24740 or WP_000133541.1) or (SA03_RS23070 or SA03_RS23375) | -
GLUCYS: Gamma-Glutamylcysteine Synthetase | ATP + L-cysteine + L-glutamate => ADP + gamma-L-Glutamyl-L-cysteine + proton + hydrogenphosphate | cytosol | 6.3.2.2 | WP_000611821.1 or WP_001196911.1 or SA03_RS10405 | -
GTHS: Glutathione Synthetase | ATP + gamma-L-Glutamyl-L-cysteine + Glycine => ADP + Reduced glutathione + proton + hydrogenphosphate | cytosol | 6.3.2.3 | SA03_RS08545 or WP_000593248.1 | -
GOR: Glutathione: 15-HPETE oxidoreductase | 15(S)-HPETE(1-) + 2 Reduced glutathione <=> Oxidized glutathione + Water + (15S)-15-Hydroxy-5,8,11-cis-13-trans-eicosatetraenoate | cytosol | - | WP_001181566.1 or SA03_RS09265 | -
GTHRD: glutathione disulfide reductase | 2 Reduced glutathione + Nicotinamide adenine dinucleotide phosphate <=> Oxidized glutathione + proton + Nicotinamide adenine dinucleotide phosphate - reduced | cytosol | 1.8.1.7 | SA03_RS11240 | -
GTHP: Glutathione Peroxidase | 2 Reduced glutathione + Hydrogen peroxide => Oxidized glutathione + 2 Water | cytosol | 1.11.1.9 | (WP_001181566.1 or SA03_RS09265) or (SA03_RS09265 or WP_001181566.1) | -
PGCGGCT: Glutathione:poly(4-glutamyl-cysteinyl)glycine 4-glutamylcysteinyltransferase | (gamma-Glutamylcysteine)n-glycine + Reduced glutathione <=> [Glu(-Cys)]n+1-Gly + Glycine | cytosol | - | WP_000805111.1 | -
r0568: (5-L-Glutamyl)-L-Amino-Acid 5-Glutamyltransferase (Cyclizing) | gamma-L-Glutamyl-L-cysteine => 5-oxoprolinate + L-cysteine | cytosol | 2.3.2.4 | WP_001219167.1 | -
OPAHir: 5-Oxoproline Amidohydrolase (ATP-Hydrolysing) (Ir) | 5-oxoprolinate + ATP + 2 Water => ADP + L-glutamate + proton + hydrogenphosphate | cytosol | 3.5.2.9 | WP_000105550.1 or SA03_RS08465 | -
5GLUP5T1: (5-Glutamyl)-peptide:amino-acid 5-glutamyltransferase | L-3-Cyanoalanine + L-glutamate + proton <=> gamma-Glutamyl-beta-cyanoalanine + Water | cytosol | 2.3.2.2 | SA03_RS11025 | -
5GLUP5T2: (5-Glutamyl)-peptide:amino-acid 5-glutamyltransferase | L-3-Cyanoalanine + L-glutamate + 2 proton => gamma-Glutamyl-3-aminopropiononitrile + Carbon dioxide + Water | cytosol | 2.3.2.2 | SA03_RS11025 | -
GGTA: Gamma-glutamyltransferase | L-cysteinylglycine + L-glutamate => Reduced glutathione + Water | cytosol | 2.3.2.2 | SA03_RS11025 | -
TPTHOR: trypanothione:hydroperoxide oxidoreductase | N1,N8-Bis(glutathionyl)spermidine + Hydroperoxide <=> Water + ROH + Trypanothione disulfide | cytosol | - | WP_000152297.1 or WP_001068686.1 | -

Genes: SA03_RS11025, WP_001018214.1, SA03_RS27795, SA03_RS26960, SA03_RS19035, SA03_RS25555, SA03_RS23070, SA03_RS24740, WP_000133541.1, SA03_RS23375, WP_000611821.1, WP_001196911.1, SA03_RS10405, WP_001181566.1, SA03_RS09265, SA03_RS11240, SA03_RS08545, WP_000593248.1, WP_000105550.1, SA03_RS08465, WP_000805111.1, WP_000152297.1, WP_001068686.1, WP_001219167.1